One subsystem of Path2Models BMID000000140984, a genome-scale metabolic model of Staphylococcus aureus (strain MW2): 6 reactions and 6 genes.
The model assigns no subsystems; reactions are grouped by the KEGG pathway of their KEGG reaction, so a group may be only a fragment of its pathway. Arrows are two-way because the pipeline did not curate directions.

- H(+) + NADH(2-) + (2E)-Octadecenoyl-[acp] <=> Octadecanoyl-[acyl-carrier protein] + NAD(+) in the intracellular. R07765 (EC 1.3.1.93), encoded by MW0892.
- H2O + (2E)-Octadecenoyl-[acp] <=> 3-Hydroxyoctadecanoyl-[acp] in the intracellular. R07764 (EC 4.2.1.134), encoded by MW2023.
- H(+) + 3-Oxostearoyl-[acp] + NADPH <=> 3-Hydroxyoctadecanoyl-[acp] + NADP(+) in the intracellular. R07763 (EC 1.1.1.100), encoded by MW1114 or MW1163.
- H(+) + 3-oxooctadecanoyl-CoA(4-) + NADPH <=> 3-hydroxyoctadecanoyl-CoA(4-) + NADP(+) in the intracellular. R07759 (EC 1.1.1.-, 1.1.1.211, 1.1.1.330), encoded by MW1114 or MW1163.
- CO(2) + 3-Oxostearoyl-[acp] + holo-[acyl-carrier protein] <=> carboxyacetyl-[acyl-carrier protein] + palmitoyl-[acyl-carrier protein] in the intracellular. R07762 (EC 2.3.1.179, 2.3.1.199, 2.3.1.41), encoded by MW0866.
- H2O + palmitoyl-CoA <=> H(+) + palmitate + CoA in the intracellular. Palmitoyl-CoA hydrolase (EC 3.1.2.2, 3.1.2.22), encoded by MW0210.

Genes: MW0892, MW2023, MW0866, MW1114, MW1163, MW0210

Subsystem: Biosynthesis of unsaturated fatty acids